bin8.mdl (vicru93/Community-scale-metabolic-modelling-in-AD): Propanoate metabolism
Organism: an organism or community that the file does not name
6 reactions and 21 genes.
The model file names no subsystems; reactions are grouped by the subsystem or pathway that their identifiers have in BiGG, VMH, KEGG or MetaCyc, so a group may be only a fragment of its pathway.

1. glycerone-phosphate phosphate-lyase (methylglyoxal-forming), EC 4.2.3.3
   Glycerone-phosphate -> Phosphate + 2-Oxopropanal  (cytosol)
   Genes: bin8.fa_assembly.RAST.CDS.619 and bin8.fa_assembly.RAST.CDS.619_mRNA
   Rhea 17940, 17938; KEGG R01016; MetaNetX MNXR101551

2. aldose reductase (methylglyoxal), EC 1.1.1.-
   NADPH + H+ + 2-Oxopropanal <-> NADP + Acetol  (cytosol)
   Genes: bin8.fa_assembly.RAST.CDS.1041 and bin8.fa_assembly.RAST.CDS.1041_mRNA
   Rhea 27989, 27988; KEGG R02528; MetaNetX MNXR95788

3. Propane-1,3-diol:NAD+ 1-oxidoreductase, EC 1.1.1.202, 1.1.1.1
   NADH + H+ + Propanal <-> NAD + Optal  (cytosol)
   Genes: bin8.fa_assembly.RAST.CDS.655_mRNA and bin8.fa_assembly.RAST.CDS.781 and bin8.fa_assembly.RAST.CDS.2066 and bin8.fa_assembly.RAST.CDS.780 and bin8.fa_assembly.RAST.CDS.781_mRNA and bin8.fa_assembly.RAST.CDS.655 and bin8.fa_assembly.RAST.CDS.780_mRNA
   Rhea 50707; KEGG R02377; MetaNetX MNXR95727

4. Acetoacetyl-CoA:acetate CoA-transferase, EC 2.8.3.8, 2.8.3.-
   Acetate + Acetoacetyl-CoA -> Acetyl-CoA + Acetoacetate  (cytosol)
   Genes: (bin8.fa_assembly.RAST.CDS.2048 and bin8.fa_assembly.RAST.CDS.2048_mRNA) or (bin8.fa_assembly.RAST.CDS.1405_mRNA and bin8.fa_assembly.RAST.CDS.1405)
   Rhea 27809; KEGG R01359; MetaNetX MNXR95193

5. 2-oxobutanoate:ferredoxin 2-oxidoreductase (CoA-propanoylating), EC 1.2.7.2, 1.2.7.1
   CoA + 2-Oxobutyrate + 2 Oxidizedferredoxin -> CO2 + H+ + Propionyl-CoA + 2 Reducedferredoxin  (cytosol)
   Genes: bin8.fa_assembly.RAST.CDS.1101 and bin8.fa_assembly.RAST.CDS.1277_mRNA and bin8.fa_assembly.RAST.CDS.1101_mRNA and bin8.fa_assembly.RAST.CDS.1277
   KEGG R01199; MetaNetX MNXR106860

6. propanoyl-CoA:phosphate propanoyltransferase, EC 2.3.1.8, 2.3.1.222, 2.3.1.-
   Phosphate + Propionyl-CoA <-> CoA + Propionyl phosphate  (cytosol)
   Genes: bin8.fa_assembly.RAST.CDS.1921 and bin8.fa_assembly.RAST.CDS.1921_mRNA
   Rhea 28049, 28047; KEGG R00921; MetaNetX MNXR102416